Styrene degradation - Streptomyces sp. 11-1-2
KEGG pathway strq00643
Organism: Streptomyces sp. 11-1-2 (Prokaryotes > Bacteria > Actinomycetota > Streptomyces)
Derived from the reference map by orthology, which does not show that the pathway is active here.
Only part of this genome's gene assignments is listed here.
Class: Metabolism > Xenobiotics biodegradation and metabolism

Reactions
  4-Fumarylacetoacetate => Fumarate + Acetoacetate. Acetoacetate + Fumarate <=> 4-Fumarylacetoacetate + H2O (R01364, EC 3.7.1.2). Catalysed by fumarylacetoacetase: fahA (CGL27_27030).
  Acrylonitrile => Acrylamide. Acrylamide <=> Acrylonitrile + H2O (R05379, EC 4.2.1.84). Catalysed by nitrile hydratase subunit alpha: nthA (CGL27_06200); nitrile hydratase subunit beta: nthB (CGL27_06205).
  Acrylamide => Acrylic acid. Acrylic acid + Ammonia <=> Acrylamide + H2O (R05551, EC 3.5.1.4). Catalysed by amidase: CGL27_08015.
  2-Hydroxy-6-oxoocta-2,4,7-trienoate => Acrylic acid + 2-Hydroxy-2,4-pentadienoate. 2-Hydroxy-6-oxoocta-2,4,7-trienoate + H2O <=> 2-Hydroxy-2,4-pentadienoate + Acrylic acid (R05362, EC 3.7.1.9). Catalysed by 2-hydroxymuconate-semialdehyde hydrolase: CGL27_45945.
  Phenylacetonitrile => 2-Phenylacetamide. Phenylacetonitrile + H2O <=> 2-Phenylacetamide (R07854, EC 4.2.1.84). Catalysed by nitrile hydratase subunit alpha: nthA; nitrile hydratase subunit beta: nthB.
  2-Phenylacetamide => Phenylacetic acid. 2-Phenylacetamide + H2O <=> Phenylacetic acid + Ammonia (R02540, EC 3.5.1.4). Catalysed by amidase: CGL27_08015.
